One subsystem of iYY1101 (diCenzo-Lab/011_2023_Soybean_FBA), a genome-scale metabolic model of an organism or community that the file does not name: 16 reactions and 31 genes.

1. D-phenylalanine:acceptor oxidoreductase (deaminating), EC 1.4.99.1
   H2O + Acceptor + D-Phenylalanine => Reduced acceptor + NH3 + Phenylpyruvate  (cytoplasm)
   Genes: bll4301 or bll6812 or blr2222

2. D-Phenylalanine:2-oxoglutarate aminotransferase, EC 2.6.1.21
   2-Oxoglutarate + D-Phenylalanine <=> D-Glutamate + Phenylpyruvate  (cytoplasm)
   Genes: bll7596

3. L-phenylalanine:oxygen oxidoreductase (decarboxylating), EC 1.11.1.21
   O2 + L-Phenylalanine => H2O + CO2 + 2-Phenylacetamid  (cytoplasm)
   Genes: blr0778

4. 2-phenylacetamide amidohydrolase, EC 3.5.1.4
   H2O + 2-Phenylacetamid => NH3 + Phenylacetic acid  (cytoplasm)
   Genes: bll0198 or bll0246 or bll2914 or bll3874 or bll5806 or bll6733 or blr0973 or blr7896

5. Phenylacetic acid 3-hydroxylation
   Phenylacetic acid => 3-Hydroxyphenylacetate  (cytoplasm)

6. Phenylacetic acid 4-hydroxylation
   Phenylacetic acid => 4-Hydroxyphenylacetate  (cytoplasm)

7. Phenylacetate:CoA ligase, EC 6.2.1.30
   CoA + ATP + Phenylacetic acid => AMP + Diphosphate + Phenylacetyl-CoA  (cytoplasm)
   Genes: blr2897 or blr5969

8. phenylacetyl-CoA:oxygen oxidoreductase (1,2-epoxidizing)
   5 H+ + O2 + NADPH + Phenylacetyl-CoA => H2O + NADP+ + 2-(1,2-Epoxy-1,2-dihydrophenyl)acetyl-CoA  (cytoplasm)
   Genes: blr2891 and blr2893 and blr2894 and blr2895 and bsr2892

9. 2-(1,2-epoxy-1,2-dihydrophenyl)acetyl-CoA isomerase
   2-(1,2-Epoxy-1,2-dihydrophenyl)acetyl-CoA <=> 4 H+ + 2-Oxepin-2(3H)-ylideneacetyl-CoA  (cytoplasm)
   Genes: bll0143 or blr2230 or blr2943

10. 2-oxepin-2(3H)-ylideneacetyl-CoA hydrolyase, EC 3.3.2.12
   H2O + 2-Oxepin-2(3H)-ylideneacetyl-CoA => 3-Oxo-5,6-dehydrosuberyl-CoA semialdehyde  (cytoplasm)

11. 3-oxo-5,6-dehydrosuberyl-CoA semialdehyde:NADP+ oxidoreductase, EC 1.17.1.7
   H2O + NADP+ + 3-Oxo-5,6-dehydrosuberyl-CoA semialdehyde => 2 H+ + NADPH + 3-Oxo-5,6-dehydrosuberyl-CoA  (cytoplasm)

12. 2,3-didehydroadipoyl-CoA:acetyl-CoA C-didehydroadipoyltransferase, EC 2.3.1.223
   CoA + 3-Oxo-5,6-dehydrosuberyl-CoA => Acetyl-CoA + 2,3-dehydroadipyl-CoA  (cytoplasm)
   Genes: bll0143 or blr2230 or blr2943

13. (3S)-3-hydroxyacyl-CoA hydro-lyase, EC 4.2.1.17
   H2O + 2,3-dehydroadipyl-CoA => (3S)-3-Hydroxyadipyl-CoA  (cytoplasm)
   Genes: bll3036 or blr3445 or blr3956 or blr7268

14. (S)-3-hydroxyacyl-CoA:NAD+ oxidoreductase, EC 1.1.1.35
   NAD+ + (3S)-3-Hydroxyadipyl-CoA => H+ + NADH + 3-Oxoadipyl-CoA  (cytoplasm)
   Genes: bll6223 or blr1379 or blr6087

15. Succinyl-CoA:acetyl-CoA C-acyltransferase; beta-ketoadipyl-CoA thiolase, EC 2.3.1.16, 2.3.1.174
   CoA + 3-Oxoadipyl-CoA => Succinyl-CoA + Acetyl-CoA  (cytoplasm)

16. Phenylacetyl CoA thioesterase, EC 3.1.2, 3.1.2.-, 3.1.2.20
   H2O + Phenylacetyl-CoA => H+ + CoA + Phenylacetic acid  (cytoplasm)
   Genes: blr2896

Subsystem: bja00360